# Cardiolipin Biosynthesis CL(11:0/i-12:0/18:2(9Z,11Z)/i-24:0) (SMP0261189)

Organism: Mus musculus
Category: Metabolite Pathway / Metabolic

## Reactions among these elements
1. Dihydroxyacetone phosphate + NADH => Glycerol 3-phosphate + NAD; catalysed by Glycerol-3-phosphate dehydrogenase [NAD(+)], cytoplasmic (Gpd1)

## Proteins
Glycerol-3-phosphate dehydrogenase [NAD(+)], cytoplasmic (Gpd1, P13707); Glycerol-3-phosphate dehydrogenase [NAD(+)], cytoplasmic (Gpd1, Q5DTS5); 1-Acyl-sn-glycerol-3-phosphate acyltransferase epsilon (Agpat5, Q9D1E8); 1-acyl-sn-glycerol-3-phosphate acyltransferase epsilon (Agpat5, Q8CGN6); Phosphatidate cytidylyltransferase 2 (Cds2, Q99L43); Phosphatidate cytidylyltransferase 2 (Cds2, Q6NSU1); CDP-diacylglycerol--glycerol-3-phosphate 3-phosphatidyltransferase, mitochondrial (Pgs1, Q8BHF7); CDP-diacylglycerol--glycerol-3-phosphate 3-phosphatidyltransferase, mitochondrial (Pgs1, Q8R4R7); Phosphatidylglycerophosphatase and protein-tyrosine phosphatase 1 (Ptpmt1, Q66GT5); Phosphatidylglycerophosphatase and protein-tyrosine phosphatase 1 (Ptpmt1, Q9D622); Glycerol-3-phosphate acyltransferase; Cardiolipin synthase

## Genes in the diagram
Gpam, Crls1

## Metabolites
CDP-DG(18:2(9Z,11Z)/i-24:0); Coenzyme A; Cytidine monophosphate; Cytidine triphosphate; Dihydroxyacetone phosphate; Glycerol 3-phosphate; Hydrogen Ion; Isododecanoyl-CoA; NAD; NADH; PG(16:0/16:0); Phosphate; Pyrophosphate; Undecanoyl-CoA; Water

## Description
Cardiolipin (CL) is an important component of the inner mitochondrial membrane where it constitutes about 20% of the total lipid composition. It is essential for the optimal function of numerous enzymes that are involved in mitochondrial energy metabolism (Wikipedia). Cardiolipin biosynthesis occurs mainly in the mitochondria, but there also exists an alternative synthesis route for CDP-diacylglycerol that takes place in the endoplasmic reticulum. This second route may supplement this pathway. All membrane-localized enzymes are coloured dark green in the image. First, dihydroxyacetone phosphate (or glycerone phosphate) from glycolysis is used by the cytosolic enzyme glycerol-3-phosphate dehydrogenase [NAD(+)] to synthesize sn-glycerol 3-phosphate. Second, the mitochondrial outer membrane enzyme glycerol-3-phosphate acyltransferase esterifies an acyl-group to the sn-1 position of sn-glycerol 3-phosphate to form 1-acyl-sn-glycerol 3-phosphate (lysophosphatidic acid or LPA). Third, the enzyme 1-acyl-sn-glycerol-3-phosphate acyltransferase converts LPA into phosphatidic acid (PA or 1,2-diacyl-sn-glycerol 3-phosphate) by esterifying an acyl-group to the sn-2 position of the glycerol backbone. PA is then transferred to the inner mitochondrial membrane to continue cardiolipin synthesis. Fourth, magnesium-dependent phosphatidate cytidylyltransferase catalyzes the conversion of PA into CDP-diacylglycerol. Fifth, CDP-diacylglycerol--glycerol-3-phosphate 3-phosphatidyltransferase synthesizes phosphatidylglycerophosphate (PGP). Sixth, phosphatidylglycerophosphatase and protein-tyrosine phosphatase dephosphorylates PGP to form phosphatidylglycerol (PG). Last, cardiolipin synthase catalyzes the synthesis of cardiolipin by transferring a phosphatidyl group from a second CDP-diacylglycerol to PG. It requires a divalent metal cation cofactor.

## References
PMID 3027100, PMID 3755721, PMID 3015943, PMID 1721057, PMID 16682971, PMID 16141072